One subsystem of Lactobacillus saniviri JCM 17471 = DSM 24301 (Tjmoutinho/Lactobacillus), a genome-scale metabolic model of Lacticaseibacillus saniviri JCM 17471 = DSM 24301: 4 reactions and 5 genes.
The model file names no subsystems; reactions are grouped by the subsystem or pathway that their identifiers have in BiGG, VMH, KEGG or MetaCyc, so a group may be only a fragment of its pathway.

reaction | equation | compartment | EC | gene rule | PMID
L-cysteinylglycine dipeptidase | H2O + Cys-Gly <=> Glycine + L-Cysteine | cytosol | 3.4.11.1, 3.4.11.2, 3.4.11.23 | (1293598_._4_._peg_._2015 or 1293598_._4_._peg_._2298) or 1293598_._4_._peg_._895 | -
glutathione gamma-glutamylaminopeptidase | L-Glutamate + Cys-Gly => H2O + GSH | cytosol | 2.3.2.2, 3.4.19.13 | - | -
glutathione:NADP+ oxidoreductase | NADP + 2 GSH <=> NADPH + H+ + Oxidized glutathione | cytosol | 1.6.4.2, 1.8.1.7 | 1293598_._4_._peg_._195 | -
Thiosulfate:thiol sulfurtransferase | 2 GSH + H2S2O3 <=> H+ + Sulfite + Oxidized glutathione + H2S | cytosol | 2.8.1.3 | 1293598_._4_._peg_._1559 | -

Subsystem: Glutathione metabolism